AGORA2 Shigella flexneri 2a str 2457T: Purine synthesis
Organism: Shigella flexneri 2a str 2457T
13 reactions and 11 genes.

- N6-(1,2-Dicarboxyethyl)-AMP ⇌ AMP + Fumarate in the cytosol. adenylsuccinate lyase (EC 4.3.2.2), encoded by S_RS06420.
- (S)-2-[5-Amino-1-(5-phospho-D-ribosyl)imidazole-4-carboxamido]succinate ⇌ 5-Amino-1-(5-Phospho-D-ribosyl)imidazole-4-carboxamide + Fumarate in the cytosol. adenylosuccinate lyase (EC 4.3.2.2), encoded by S_RS06420.
- 10-Formyltetrahydrofolate + 5-Amino-1-(5-Phospho-D-ribosyl)imidazole-4-carboxamide ⇌ 5-Formamido-1-(5-phospho-D-ribosyl)imidazole-4-carboxamide + 5,6,7,8-Tetrahydrofolate in the cytosol. Phosphoribosylaminoimidazolecarboxamide Formyltransferase (EC 2.1.2.3), encoded by 198215.9.2713_12.peg.
- H2O + IMP ⇌ 5-Formamido-1-(5-phospho-D-ribosyl)imidazole-4-carboxamide in the cytosol. IMP Cyclohydrolase (EC 2.1.2.3, 3.5.4.10), encoded by 198215.9.2713_12.peg.
- L-glutamine + H2O + 5-Phospho-alpha-D-ribose 1-diphosphate → L-glutamate + Diphosphate + 5-Phospho-beta-D-ribosylamine in the cytosol. Glutamine Phosphoribosyldiphosphate Amidotransferase (EC 2.4.2.14), encoded by 198215.9.374.peg.
- ATP + Glycine + 5-Phospho-beta-D-ribosylamine → ADP + N1-(5-Phospho-D-ribosyl)glycinamide + H+ + phosphate in the cytosol. phosphoribosylglycinamide synthetase (EC 6.3.4.13), encoded by 198215.9.2712.peg.
- 10-Formyltetrahydrofolate + N1-(5-Phospho-D-ribosyl)glycinamide → N2-Formyl-N1-(5-phospho-D-ribosyl)glycinamide + H+ + 5,6,7,8-Tetrahydrofolate in the cytosol. phosphoribosylglycinamide formyltransferase, irreversible (EC 2.1.2.2), encoded by 198215.9.557_3.peg.
- ATP + N2-Formyl-N1-(5-phospho-D-ribosyl)glycinamide + L-glutamine + H2O → ADP + 2-(Formamido)-N1-(5-phospho-D-ribosyl)acetamidine + L-glutamate + H+ + phosphate in the cytosol. Phosphoribosylformylglycinamidine Synthase (EC 6.3.5.3), encoded by 198215.9.647_5_6.peg or 198215.9.647_5_6.peg.
- ATP + 2-(Formamido)-N1-(5-phospho-D-ribosyl)acetamidine → ADP + 5-amino-1-(5-phospho-D-ribosyl)imidazole + 2 H+ + phosphate in the cytosol. phosphoribosylaminoimidazole synthase (EC 6.3.3.1), encoded by 198215.9.556_8.peg.
- 5-amino-1-(5-phospho-D-ribosyl)imidazole + ATP + Bicarbonate → 5-amino-1-(5-phospho-D-ribosyl)imidazole-4-carboxylate + ADP + H+ + phosphate in the cytosol. Phosphoribosylaminoimidazole carboxylase (EC 4.1.1.21), encoded by 198215.9.4490_15.peg.
- 5-amino-1-(5-phospho-D-ribosyl)imidazole-4-carboxylate + L-aspartate + ATP → (S)-2-[5-Amino-1-(5-phospho-D-ribosyl)imidazole-4-carboxamido]succinate + ADP + H+ + phosphate in the cytosol. phosphoribosylaminoimidazolesuccinocarboxamide synthase (EC 6.3.2.6), encoded by 198215.9.529_10.peg.
- ATP + Formate + N1-(5-Phospho-D-ribosyl)glycinamide → ADP + N2-Formyl-N1-(5-phospho-D-ribosyl)glycinamide + H+ + phosphate in the cytosol. GAR transformylase-T (EC 2.1.2.-), encoded by S_RS10165.
- ATP + Inosine → ADP + H+ + IMP in the cytosol. Insosine Kinase (EC 2.7.1.73), encoded by S_RS02260.